Glycolysis/gluconeogenesis in Staphylococcus aureus subsp aureus 132
Subsystem of AGORA2 Staphylococcus aureus subsp aureus 132, a genome-scale metabolic model of Staphylococcus aureus subsp aureus 132, version 2.01. It holds 32 reactions and 31 genes.

reaction | equation | compartment | EC | gene rule | PMID
6-phospho-beta-glucosidase | Water + Salicin 6-phosphate → 2-(Hydroxymethyl)phenol + D-Glucose 6-phosphate | cytosol | 3.2.1.86 | SA132E_RS0101700 | -
alpha-D-Glucose 6-phosphate ketol-isomerase | D-Glucose 6-phosphate ⇌ beta-D-glucose 6-phosphate | cytosol | 5.3.1.9 | SA132E_RS0105205 | -
beta-D-Glucose 6-phosphate ketol-isomerase | beta-D-glucose 6-phosphate ⇌ D-Fructose 6-phosphate | cytosol | 5.3.1.9 | SA132E_RS0105205 | -
Phosphofructokinase | ATP + D-Fructose 6-phosphate → ADP + D-Fructose 1,6-bisphosphate + proton | cytosol | 2.7.1.11 | 644279.4.1844_22.peg | -
Fructose-Bisphosphate Aldolase | D-Fructose 1,6-bisphosphate ⇌ Dihydroxyacetone phosphate + Glyceraldehyde 3-phosphate | cytosol | 4.1.2.13 | 644279.4.2267_5.peg or 644279.4.2756_4.peg | -
Triose-Phosphate Isomerase | Dihydroxyacetone phosphate ⇌ Glyceraldehyde 3-phosphate | cytosol | 5.3.1.1 | 644279.4.868_45.peg | -
Glyceraldehyde-3-Phosphate Dehydrogenase | Glyceraldehyde 3-phosphate + Nicotinamide adenine dinucleotide + hydrogenphosphate ⇌ 3-Phospho-D-glyceroyl phosphate + proton + Nicotinamide adenine dinucleotide - reduced | cytosol | 1.2.1.12, 1.2.1.59 | - | -
Acylphosphatase | 3-Phospho-D-glyceroyl phosphate + Water → 3-Phospho-D-glycerate + proton + hydrogenphosphate | cytosol | 3.6.1.7 | SA132E_RS0107955 | -
Phosphoglycerate Kinase | 3-Phospho-D-glycerate + ATP ⇌ 3-Phospho-D-glyceroyl phosphate + ADP | cytosol | 2.7.2.3 | 644279.4.867_30.peg | -
Phosphoglycerate Mutase | D-Glycerate 2-phosphate ⇌ 3-Phospho-D-glycerate | cytosol | 5.4.2.1, 5.4.2.11, 5.4.2.12 | 644279.4.2560_33.peg or 644279.4.869_34.peg | -
Fructose-Bisphosphatase | D-Fructose 1,6-bisphosphate + Water → D-Fructose 6-phosphate + hydrogenphosphate | cytosol | 3.1.3.11 | 644279.4.2664_9.peg | -
Glucose-6-Phosphate Isomerase | D-Glucose 6-phosphate ⇌ D-Fructose 6-phosphate | cytosol | 5.3.1.9 | 644279.4.966_27.peg | -
Phosphoglucomutase | D-Glucose 1-phosphate ⇌ D-Glucose 6-phosphate | cytosol | 5.4.2.2, 5.4.2.5, 5.4.2.8 | - | -
Salicin 6 phosphate glucohydrolase | Water + Salicin 6-phosphate → 2-(Hydroxymethyl)phenol + beta-D-glucose 6-phosphate | cytosol | 3.2.1.86 | SA132E_RS0101700 | -
Arbutin 6-phosphate glucohydrolase | Arbutin 6-phosphate + Water → D-Glucose 6-phosphate + Hydroquinone | cytosol | 3.2.1.86 | SA132E_RS0101700 | -
Arbutin 6-phosphate glucohydrolase | Arbutin 6-phosphate + Water → beta-D-glucose 6-phosphate + Hydroquinone | cytosol | 3.2.1.86 | SA132E_RS0101700 | -
alcohol dehydrogenase (ethanol) | Ethanol + Nicotinamide adenine dinucleotide ⇌ Acetaldehyde + proton + Nicotinamide adenine dinucleotide - reduced | cytosol | 1.1.1.1, 1.1.1.71 | SA132E_RS0101115 or SA132E_RS0103780 | -
Aldehyde Dehydrogenase (Acetaldehyde, NAD) | Acetaldehyde + Water + Nicotinamide adenine dinucleotide → Acetate + 2 proton + Nicotinamide adenine dinucleotide - reduced | cytosol | 1.2.1.3, 1.2.1.5 | SA132E_RS0112090 or SA132E_RS0111065 | -
Acetyl Coenzyme A Synthetase | Acetate + ATP + Coenzyme A → Acetyl-CoA + AMP + Diphosphate | cytosol | 6.2.1.1 | SA132E_RS0110000 | -
pyruvate dehydrogenase (dihydrolipoamide) reversible | S-Acetyldihydrolipoamide + Coenzyme A ⇌ Acetyl-CoA + dihydrolipoamide | cytosol | 2.3.1.12 | SA132E_RS0105905 | -
pyruvate dehydrogenase (dihydrolipoamide dehydrogenase) | dihydrolipoamide + Nicotinamide adenine dinucleotide → proton + lipoamide + Nicotinamide adenine dinucleotide - reduced | cytosol | 1.8.1.4 | SA132E_RS0108915 or SA132E_RS0105910 or SA132E_RS0103660 | -
Thiamin diphosphate carboxylase | Acetaldehyde + Thiamine diphosphate ⇌ Hydroxy ethyl Thiamin diphosphate | cytosol | - | SA132E_RS0101310 | -
aldehyde dehydrogenase D glyceraldehyde NAD | D-Glyceraldehyde + Water + Nicotinamide adenine dinucleotide → D-glycerate + 2 proton + Nicotinamide adenine dinucleotide - reduced | cytosol | - | SA132E_RS0111065 or SA132E_RS0112090 | -
6-phospho-beta-glucosidase | 6-Phospho-beta-D-glucosyl-(1,4)-D-glucose + Water → D-Glucose 6-phosphate + D-glucose | cytosol | 3.2.1.86 | SA132E_RS0101700 | -
aldose 1-epimerase (glucose), reversible | beta D-glucose ⇌ D-glucose | cytosol | 5.1.3.3 | SA132E_RS0113225 | -
Hexokinase (D-Glucose:ATP) | ATP + D-glucose → ADP + D-Glucose 6-phosphate + proton | cytosol | 2.7.1.1, 2.7.1.2 | SA132E_RS0109060 | -
Enolase | D-Glycerate 2-phosphate ⇌ Water + Phosphoenolpyruvate | cytosol | 4.2.1.11 | 644279.4.870_3.peg | -
Pyruvate Kinase | ADP + proton + Phosphoenolpyruvate → ATP + Pyruvate | cytosol | 2.7.1.40 | 644279.4.1843_36.peg | -
L-Lactate Dehydrogenase | L-lactate + Nicotinamide adenine dinucleotide ⇌ proton + Nicotinamide adenine dinucleotide - reduced + Pyruvate | cytosol | 1.1.1.27 | SA132E_RS0101565 or SA132E_RS0114665 | -
fructose-1-phosphate kinase | ATP + D-Fructose 1-phosphate → ADP + D-Fructose 1,6-bisphosphate + proton | cytosol | 2.7.1.56 | SA132E_RS0104255 and SA132E_RS0112460 | -
ATPD-glucose 6-phosphotransferase | ATP + beta D-glucose → ADP + beta-D-glucose 6-phosphate + proton | cytosol | 2.7.1.1 | SA132E_RS0109060 | -
Phosphofructokinase | ATP + D-Tagatose 6-phosphate → ADP + proton + D-Tagatose 1,6-biphosphate | cytosol | 2.7.1.11 | (SA132E_RS0104255 and SA132E_RS0112460) or SA132E_RS0109810 | -